Path2Models BMID000000142755: Glutathione metabolism
Organism: Mannheimia haemolytica USDA-ARS-USMARC-183
8 reactions and 11 genes.
The model assigns no subsystems; reactions are grouped by the KEGG pathway of their KEGG reaction, so a group may be only a fragment of its pathway. Arrows are two-way because the pipeline did not curate directions.

- CO(2) + D-ribulose 5-phosphate(2-) + NADPH ⇌ 6-phosphonatooxy-D-gluconate + NADP(+) in the intracellular. 6-phospho-D-gluconate:NADP+ 2-oxidoreductase (decarboxylating) (EC 1.1.1.-, 1.1.1.44), encoded by D650_4800.
- H(+) + 6-O-phosphono-D-glucono-1,5-lactone + NADPH ⇌ NADP(+) + beta-D-glucose 6-phosphate(2-) in the intracellular. D-glucose-6-phosphate:NADP+ 1-oxidoreductase (EC 1.1.1.49), encoded by D650_4760.
- CO(2) + 2-oxoglutarate + NADPH ⇌ NADP(+) + isocitrate(3-) in the intracellular. Isocitrate:NADP+ oxidoreductase (decarboxylating) (EC 1.1.1.42), encoded by D650_11400.
- H(+) + glutathione disulfide(2-) + NADPH ⇌ NADP(+) + 2 glutathione in the intracellular. glutathione:NADP+ oxidoreductase (EC 1.6.4.2, 1.8.1.7), encoded by D650_7660.
- hexyl group + R-S-Glutathione ⇌ glutathione + RX in the intracellular. RX:glutathione R-transferase (EC 2.5.1.18), encoded by D650_1540 or D650_8200.
- H2O + R-S-Cysteinylglycine ⇌ S-alkyl-L-cysteine + glycine in the intracellular. R04951 (EC 3.4.11.1, 3.4.11.2, 3.4.11.23, 3.4.13.-), encoded by D650_22850 or D650_8370 or D650_19240 or D650_20890.
- H2O + L-cysteinylglycine ⇌ glycine + L-cysteine zwitterion in the intracellular. L-cysteinylglycine dipeptidase (EC 3.4.11.1, 3.4.11.2, 3.4.11.23, 3.4.13.-, 3.4.13.18, 3.4.13.3), encoded by D650_22850 or D650_8370 or D650_19240 or D650_20890.
- H(+) + L-gamma-glutamyl-L-cysteinate(1-) + ADP + phosphate ⇌ ATP + L-cysteine zwitterion + L-glutamate in the intracellular. L-glutamate:L-cysteine gamma-ligase (ADP-forming) (EC 6.3.2.2), encoded by D650_4130.